threo-tetrahydrobiopterin biosynthesis in an organism or community that the file does not name
Subsystem of bsubtilis (hollowjellyfish0405/GEM-Analysis-gapseq-AlphaGEM-Zebrafish), a genome-scale metabolic model of an organism or community that the file does not name. It holds 6 reactions and 2 genes.

1. GTP 7,8-8,9-dihydrolase, EC 3.5.4.16
   H2O + GTP → 2 H+ + Formate + 7,8-Dihydroneopterin 3'-triphosphate  (cytosol)
   Genes: sp_P19465_P19465

2. formamidopyrimidine nucleoside triphosphate amidohydrolase, EC 3.5.4.16
   H2O + Formamidopyrimidine nucleoside triphosphate ⇌ H+ + Formate + 2,5-Diaminopyrimidine nucleoside triphosphate  (cytosol)
   Genes: sp_P19465_P19465

3. 2,5-Diaminopyrimidine nucleoside triphosphate mutase, EC 3.5.4.16
   2,5-Diaminopyrimidine nucleoside triphosphate ⇌ 2,5-Diamino-6-(5'-triphosphoryl-3',4'-trihydroxy-2'-oxopentyl)- amino-4-oxopyrimidine  (cytosol)
   Genes: sp_P19465_P19465

4. 2-Amino-4-hydroxy-6-(erythro-1,2,3-trihydroxypropyl) dihydropteridine triphosphate hydrolase, EC 3.5.4.16
   2,5-Diamino-6-(5'-triphosphoryl-3',4'-trihydroxy-2'-oxopentyl)- amino-4-oxopyrimidine → H2O + 7,8-Dihydroneopterin 3'-triphosphate  (cytosol)
   Genes: sp_P19465_P19465

5. 2-amino-4-hydroxy-6-(erythro-1,2,3-trihydroxypropyl) dihydropteridine triphosphate lyase, EC 4.2.3.12, 4.6.1.10
   7,8-Dihydroneopterin 3'-triphosphate ⇌ Triphosphate + 6-Pyruvoyltetrahydropterin  (cytosol)
   Genes: sp_O31676_O31676

6. GTP 8,9-hydrolase, EC 3.5.4.16
   H2O + GTP → H+ + Formamidopyrimidine nucleoside triphosphate  (cytosol)
   Genes: sp_P19465_P19465